Reactions with no subsystem in an organism or community that the file does not name
Subsystem of SRR9275057.asm1 (Gibbons-Lab/2021_microbiome_course_data), a genome-scale metabolic model of an organism or community that the file does not name. It holds 48 reactions and 34 genes.

1. Aryl alcohol dehydrogenase (AALDH)
   NADH + Phenylacetaldehyde ⇌ NAD+ + Phenylethyl alcohol  (cytosol)
   Genes: k141_99_2

2. Phosphoadenylyl selenate reductase  thioredoxin (ADSELR)
   3'-Phosphoadenylylselenate + Reduced thioredoxin → 2 H+ + Adenosine 3',5'-bisphosphate + Selenite + Oxidized thioredoxin  (cytosol)
   Genes: k141_132_59 or k141_155_82 or k141_25_36

3. Phosphomethylpyrimidine synthase (AHMMPS2)
   5-amino-1-(5-phospho-D-ribosyl)imidazole + S-Adenosyl-L-methionine → 4-Amino-2-methyl-5-phosphomethylpyrimidine + Carbon monoxide + 5'-Deoxyadenosine + Formate + H+ + L-Methionine  (cytosol)
   Genes: k141_150_5

4. 4-amino-5-hydroxymethyl-2-methylpyrimidine 5-phosphotransferase (ATP) (AHMMPDPT)
   4-Amino-2-methyl-5-phosphomethylpyrimidine + ATP → 2-Methyl-4-amino-5-hydroxymethylpyrimidine diphosphate + ADP + H+  (cytosol)

5. Biomass reaction (Growth)
   0.000223 10-Formyltetrahydrofolate + 0.513689 L-Alanine + 0.000223 S-Adenosyl-L-methionine + 0.295792 L-Arginine + 0.241055 L-Asparagine + 0.241055 L-Aspartate + 54.1248 ATP + 0.005205 Calcium + 0.005205 Chloride + 0.000576 CoA + 0.0001 Co2+ + 0.133508 CTP + 0.000709 Copper + 0.09158 L-Cysteine + 0.026166 DATP + 0.027017 DCTP + 0.027017 DGTP + 0.026166 DTTP + 0.000223 FAD + 0.006715 Fe2+ + 0.007808 Iron (Fe3+) + 0.26316 L-Glutamine + 0.26316 L-Glutamate + 0.612638 Glycine + 0.215096 GTP + 48.6015 H2O + 0.094738 L-Histidine + 0.290529 L-Isoleucine + 0.195193 Potassium + 0.450531 L-Leucine + 0.343161 L-Lysine + 0.153686 L-Methionine + 0.008675 Magnesium + 0.000223 5,10-Methylenetetrahydrofolate + 0.000691 Manganese + 0.0001 Menaquinol 8 + 0.001831 NAD+ + 0.000447 NADP+ + 0.185265 L-Phenylalanine + 0.221055 L-Proline + 0.000223 Pyridoxal 5'-phosphate + 0.000223 Riboflavin C17H20N4O6 + 0.215792 L-Serine + 0.004338 Sulfate + 0.000223 5,6,7,8-Tetrahydrofolate + 0.000223 Thiamine diphosphate + 0.253687 L-Threonine + 0.056843 L-Tryptophan + 0.137896 L-Tyrosine + 0.1 Undecaprenyl-diphospho-N-acetylmuramoyl-(N-acetylglucosamine)-L-ala-D-glu-meso-2,6-diaminopimeloyl-D-ala-D-ala + 0.144104 UTP + 0.423162 L-Valine + 0.000341 Zinc → 53.95 ADP + 53.95 H+ + 53.9457 Phosphate + 0.773903 Diphosphate  (cytosol)

6. Alcohol dehydrogenase  forward rxn  ethanol   acetaldehyde (ALCDpp)
   Ethanol + Pyrroloquinoline-quinone → Acetaldehyde + Reduced pyrroloquinoline-quinone  (periplasm)
   Genes: k141_90_44

7. Anthranilate synthase (NH3) (ANSN)
   Chorismate + Ammonia → Anthranilate + H2O + Pyruvate  (cytosol)
   Genes: k141_162_43 and k141_162_44

8. Pyruvate acetaldehydetransferase (decarboxylating) (ACLSa_1)
   2 H+ + Pyruvate + Thiamine diphosphate → 2-(alpha-Hydroxyethyl)thiamine diphosphate + CO2  (cytosol)
   Genes: k141_114_85

9. 2-aceto-2-hydroxybutanoate synthase (ACHBS2)
   2-(alpha-Hydroxyethyl)thiamine diphosphate + 2-Oxobutanoate → (S)-2-Aceto-2-hydroxybutanoate + H+ + Thiamine diphosphate  (cytosol)
   Genes: k141_114_85

10. Acetolactate synthase (ACLSb_1)
   2-(alpha-Hydroxyethyl)thiamine diphosphate + Pyruvate → (S)-2-Acetolactate + H+ + Thiamine diphosphate  (cytosol)
   Genes: k141_114_85

11. L-alanine dehydrogenase (ALAD_L2)
   2 H+ + NADH + Ammonia + Pyruvate → L-Alanine + H2O + NAD+  (cytosol)
   Genes: k141_100_44

12. L-aspartate oxidase (deaminating; oxaloacetate) (ASPO5_2)
   L-Aspartate + H2O + O2 → Hydrogen peroxide + H+ + Ammonia + Oxaloacetate  (cytosol)
   Genes: k141_70_144

13. CTP synthase (NH3) (CTPS1_2)
   ATP + Ammonia + UTP → ADP + CTP + H+ + Phosphate  (cytosol)
   Genes: k141_106_39

14. Diaminohydroxyphosphoribosylaminopyrimidine deaminase (DHPPDA_2)
   2 5 Diamino 6 hydroxy 4 5 phosphoribosylamino pyrimidine + H2O → 5-Amino-6-(5'-phosphoribosylamino)uracil + Ammonia  (cytosol)
   Genes: k141_53_37

15. FGFT
   N2-Formyl-N1-(5-phospho-D-ribosyl)glycinamide + 2 H+ + 5,6,7,8-Tetrahydrofolate → N1-(5-Phospho-D-ribosyl)glycinamide + H2O + 5,10-Methenyltetrahydrofolate  (cytosol)
   Genes: k141_35_68

16. Flavodoxin reductase (NADPH) (FLDR), EC 1.19.1.1
   Flavodoxin (oxidized) - obsolete + H+ + NADPH → Flavodoxin (reduced) - obsolete + NADP+  (cytosol)
   Genes: k141_96_11
   KEGG R11485; MetaNetX MNXR99598

17. Aldose 1 epimerase (GALM)
   D-Galactose ⇌ Alpha D galactose  (cytosol)
   Genes: k141_132_100

18. Galactokinase (GALK2)
   Alpha D galactose + ATP → ADP + Alpha-D-Galactose 1-phosphate + H+  (cytosol)
   Genes: k141_132_102

19. Glutamine synthetase (GLNS_1)
   ATP + L-Glutamate + Ammonia → ADP + L-Glutamine + Phosphate  (cytosol)
   Genes: k141_150_12 or k141_81_7

20. Glutamyl tRNA synthetase (GLUTRS_2)
   ATP + L-Glutamate + TRNA (Glu) → AMP + L-Glutamyl-tRNA(Glu) + Diphosphate  (cytosol)
   Genes: k141_146_11

21. Glutaredoxin reductase (GRXR), EC 1.8.4.2
   Glutaredoxin (oxidized) + 2 Reduced glutathione → Glutaredoxin (reduced) + Oxidized glutathione  (cytosol)
   MetaNetX MNXR100431

22. Histidinol dehydrogenase (HISTDa_1)
   L-Histidinol + NAD+ → 2 H+ + L-Histidinal + NADH  (cytosol)
   Genes: k141_132_66

23. Histidinal dehydrogenase (HISTDb_1)
   H2O + L-Histidinal + NAD+ → H+ + L-Histidine + NADH  (cytosol)
   Genes: k141_132_66

24. Hydroxymethylbilane synthase (HMBS_1)
   H2O + 4 Porphobilinogen → 4 H+ + Hydroxymethylbilane + 4 Ammonia  (cytosol)

25. 2C-methyl-D-erythritol 2,4 cyclodiphosphate dehydratase (FRDX) (MECDPDH3_syn)
   2-C-methyl-D-erythritol 2,4-cyclodiphosphate + 2 Reduced ferredoxin + H+ → 2 Oxidized ferredoxin + 1-hydroxy-2-methyl-2-(E)-butenyl 4-diphosphate + H2O  (cytosol)
   Genes: k141_55_25

26. NADH peroxidase (NADHPO), EC 1.11.1.1
   Hydrogen peroxide + H+ + NADH → 2 H2O + NAD+  (cytosol)
   Genes: k141_101_28 or (k141_53_23 and k141_53_24)
   Rhea 18509, 18510; KEGG R00090; MetaNetX MNXR101879

27. NADH oxidase (NOX), EC 1.6.3.1, 1.6.3.3
   H+ + NADH + O2 → Hydrogen peroxide + NAD+  (cytosol)
   Genes: k141_101_28
   Rhea 11264, 11265; KEGG R07171; MetaNetX MNXR102010

28. Naphthoate synthase a (NPHSa)
   H+ + O-Succinylbenzoyl-CoA → 1,4-Dihydroxy-2-naphthoyl-CoA + H2O  (cytosol)
   Genes: k141_54_4

29. Naphthoate synthase b (NPHSb)
   1,4-Dihydroxy-2-naphthoyl-CoA + H2O → CoA + 1,4-Dihydroxy-2-naphthoate + H+  (cytosol)

30. 1 4 dihydroxy 2 naphthoate octaprenyltransferase (DHNAOT_1)
   1,4-Dihydroxy-2-naphthoate + NAD+ + All-trans-Octaprenyl diphosphate → 2-Demethylmenaquinone 8 + CO2 + NADH + Diphosphate  (cytosol)

31. Pyrodoxine-5-phosphate synthase a (PDX5PSa)
   NAD+ + O-Phospho-4-hydroxy-L-threonine → 2-Amino-3-oxo-4-phosphonooxybutyrate + H+ + NADH  (cytosol)
   Genes: k141_94_10

32. Pyrodoxine-5-phosphate synthase b (PDX5PSb)
   2-Amino-3-oxo-4-phosphonooxybutyrate + H+ → 3-Amino-2-oxopropyl phosphate + CO2  (cytosol)

33. Pyrodoxine-5-phosphate synthase c (PDX5PSc)
   3-Amino-2-oxopropyl phosphate + 1-deoxy-D-xylulose 5-phosphate ⇌ 2 H2O + H+ + Pyridoxine 5'-phosphate + Phosphate  (cytosol)
   Genes: k141_156_51

34. Prenyl transferase (PREN)
   Farnesyl diphosphate + 4 Isopentenyl diphosphate → All-trans-Heptaprenyl diphosphate + 4 Diphosphate  (cytosol)
   Genes: k141_104_38

35. L-threonine deaminase (THRD_L_1)
   L-Threonine → 2-Oxobutanoate + H+ + Ammonia  (cytosol)
   Genes: k141_160_33

36. Tryptophan synthase (TRPS3_1)
   C'-(3-Indolyl)-glycerol 3-phosphate → Glyceraldehyde 3-phosphate + Indole  (cytosol)
   Genes: k141_162_39 and k141_162_45

37. Tryptophan synthase (TRPS2_1)
   Indole + L-Serine ⇌ H2O + L-Tryptophan  (cytosol)
   Genes: k141_162_39 and k141_162_45

38. Aromatic amino acid aminotransferase phenylalanine (araphe3)
   Indolepyruvate + L-Phenylalanine ⇌ Phenylpyruvate + L-Tryptophan  (cytosol)
   Genes: k141_69_1

39. Aromatic amino acid aminotransferase phenylalanine (araphe1)
   4-Methyl-2-oxopentanoate + L-Phenylalanine ⇌ L-Leucine + Phenylpyruvate  (cytosol)
   Genes: k141_69_1

40. Aromatic amino acid aminotransferase tryptophan (aratry1)
   4-Methyl-2-oxopentanoate + L-Tryptophan ⇌ Indolepyruvate + L-Leucine  (cytosol)
   Genes: k141_69_1

41. Aromatic amino acid aminotransferase tryptophan (aratry2)
   (S)-3-Methyl-2-oxopentanoate + L-Tryptophan ⇌ L-Isoleucine + Indolepyruvate  (cytosol)
   Genes: k141_69_1

42. Aromatic amino acid aminotransferase phenylalanine (araphe2)
   (S)-3-Methyl-2-oxopentanoate + L-Phenylalanine ⇌ L-Isoleucine + Phenylpyruvate  (cytosol)
   Genes: k141_69_1

43. Aromatic amino acid aminotransferase tyrosine (aratyr2)
   (S)-3-Methyl-2-oxopentanoate + L-Tyrosine ⇌ 3-(4-Hydroxyphenyl)pyruvate + L-Isoleucine  (cytosol)
   Genes: k141_69_1

44. Aromatic amino acid aminotransferase tyrosine (aratyr1)
   4-Methyl-2-oxopentanoate + L-Tyrosine ⇌ 3-(4-Hydroxyphenyl)pyruvate + L-Leucine  (cytosol)
   Genes: k141_69_1

45. Aromatic amino acid aminotransferase tyrosine (aratyr3)
   Phenylpyruvate + L-Tyrosine ⇌ 3-(4-Hydroxyphenyl)pyruvate + L-Phenylalanine  (cytosol)
   Genes: k141_69_1

46. Aromatic amino acid aminotransferase tyrosine (aratyr4)
   Indolepyruvate + L-Tyrosine ⇌ 3-(4-Hydroxyphenyl)pyruvate + L-Tryptophan  (cytosol)
   Genes: k141_69_1

47. Glycine oxidoreductase (NADH) (GOR1)
   Glyoxylate + 2 H+ + NADH + Ammonia → Glycine + H2O + NAD+  (cytosol)
   Genes: k141_100_44

48. Glycine oxidase (GOX)
   Glycine + H2O + O2 → Glyoxylate + Hydrogen peroxide + H+ + Ammonia  (cytosol)
   Genes: k141_150_6